Pathway: Metabolic pathways - Marinobacterium aestuarii (part 4 of 10)
KEGG pathway mars01100
Organism: Marinobacterium aestuarii (Prokaryotes > Bacteria > other Gammaproteobacteria > Marinobacterium)
Genes are placed on KEGG's reference pathway by orthology. The organism may not use every step.

Pentose phosphate pathway, non-oxidative phase, fructose-6P => ribose-5P (module M00007, complete in this genome):
3) Sedoheptulose 7-phosphate + D-Glyceraldehyde 3-phosphate <=> D-Ribose 5-phosphate + D-Xylulose 5-phosphate (R01641, EC 2.2.1.1). Catalysed by transketolase: A8C75_00435, A8C75_00440, A8C75_00470, A8C75_01510, A8C75_14685.
4) D-Xylulose 5-phosphate <=> D-Ribulose 5-phosphate. D-Ribulose 5-phosphate <=> D-Xylulose 5-phosphate (R01529, EC 5.1.3.1). Catalysed by ribulose-phosphate 3-epimerase: A8C75_04550.
5) D-Ribulose 5-phosphate <=> D-Ribose 5-phosphate. D-Ribose 5-phosphate <=> D-Ribulose 5-phosphate (R01056, EC 5.3.1.6). Catalysed by ribose 5-phosphate isomerase A: A8C75_21775.

Coenzyme A biosynthesis, pantothenate => CoA (module M00120, complete in this genome):
1) Pantothenate <=> D-4'-Phosphopantothenate. ATP + Pantothenate <=> ADP + D-4'-Phosphopantothenate (R03018, EC 2.7.1.33). Catalysed by type III pantothenate kinase: A8C75_21545.
2) D-4'-Phosphopantothenate <=> (R)-4'-Phosphopantothenoyl-L-cysteine. CTP + D-4'-Phosphopantothenate + L-Cysteine <=> CMP + Diphosphate + (R)-4'-Phosphopantothenoyl-L-cysteine (R04231, EC 6.3.2.5). Catalysed by phosphopantothenoylcysteine decarboxylase / phosphopantothenate---cysteine ligase: A8C75_20265.
3) (R)-4'-Phosphopantothenoyl-L-cysteine <=> Pantetheine 4'-phosphate. (R)-4'-Phosphopantothenoyl-L-cysteine <=> Pantetheine 4'-phosphate + CO2 (R03269, EC 4.1.1.36). Catalysed by phosphopantothenoylcysteine decarboxylase / phosphopantothenate---cysteine ligase: A8C75_20265.
4) Pantetheine 4'-phosphate <=> Dephospho-CoA. ATP + Pantetheine 4'-phosphate <=> Diphosphate + Dephospho-CoA (R03035, EC 2.7.7.3). Catalysed by pantetheine-phosphate adenylyltransferase: A8C75_00365.
5) Dephospho-CoA <=> CoA. ATP + Dephospho-CoA <=> ADP + CoA (R00130, EC 2.7.1.24). Catalysed by dephospho-CoA kinase: A8C75_05325.

Biotin biosynthesis, pimeloyl-ACP/CoA => biotin (module M00123, complete in this genome):
1) Pimeloyl-[acyl-carrier protein] <=> 8-Amino-7-oxononanoate. Pimeloyl-[acyl-carrier protein] + L-Alanine <=> 8-Amino-7-oxononanoate + Acyl-carrier protein + CO2 (R10124, EC 2.3.1.47). Catalysed by 8-amino-7-oxononanoate synthase: A8C75_04745.
2) New starting compound: Pimeloyl-CoA <=> 8-Amino-7-oxononanoate. Pimeloyl-CoA + L-Alanine <=> 8-Amino-7-oxononanoate + CoA + CO2 (R03210, EC 2.3.1.47). Catalysed by 8-amino-7-oxononanoate synthase: A8C75_04745.
3) 8-Amino-7-oxononanoate <=> 7,8-Diaminononanoate. S-Adenosyl-L-methionine + 8-Amino-7-oxononanoate <=> S-Adenosyl-4-methylthio-2-oxobutanoate + 7,8-Diaminononanoate (R03231, EC 2.6.1.62). Catalysed by adenosylmethionine---8-amino-7-oxononanoate aminotransferase: A8C75_04715.
4) 7,8-Diaminononanoate <=> Dethiobiotin. ATP + 7,8-Diaminononanoate + CO2 <=> ADP + Orthophosphate + Dethiobiotin (R03182, EC 6.3.3.3). Catalysed by dethiobiotin synthetase: A8C75_04760.
5) Dethiobiotin <=> Biotin. Dethiobiotin + Sulfur donor + 2 S-Adenosyl-L-methionine + 2 e- + 2 H+ <=> Biotin + 2 L-Methionine + 2 5'-Deoxyadenosine (R01078, EC 2.8.1.6). Catalysed by biotin synthase: A8C75_04740.

Galactonate degradation, De Ley-Doudoroff pathway, galactonate => glycerate-3P (module M00552, complete in this genome):
1) D-Galactonate <=> 2-Dehydro-3-deoxy-D-galactonate. D-Galactonate <=> 2-Dehydro-3-deoxy-D-galactonate + H2O (R03033, EC 4.2.1.6). Catalysed by galactonate dehydratase: A8C75_05665.
2) 2-Dehydro-3-deoxy-D-galactonate <=> 2-Dehydro-3-deoxy-6-phospho-D-galactonate. ATP + 2-Dehydro-3-deoxy-D-galactonate <=> ADP + 2-Dehydro-3-deoxy-6-phospho-D-galactonate (R03387, EC 2.7.1.58). Catalysed by 2-dehydro-3-deoxygalactonokinase: A8C75_00500.
3) 2-Dehydro-3-deoxy-6-phospho-D-galactonate <=> D-Glyceraldehyde 3-phosphate. 2-Dehydro-3-deoxy-6-phospho-D-galactonate <=> Pyruvate + D-Glyceraldehyde 3-phosphate (R01064, EC 4.1.2.21). Catalysed by 2-dehydro-3-deoxyphosphogalactonate aldolase: A8C75_00505.
4) D-Glyceraldehyde 3-phosphate <=> 3-Phospho-D-glyceroyl phosphate. Reaction R01061 (A8C75_08005, A8C75_11770), as in step 6 of module M00001.
5) 3-Phospho-D-glyceroyl phosphate <=> 3-Phospho-D-glycerate. Reaction R01512 (A8C75_01520), as in step 7 of module M00001.

Molybdenum cofactor biosynthesis, GTP => molybdenum cofactor (module M00880, complete in this genome):
1) GTP <=> (8S)-3',8-Cyclo-7,8-dihydroguanosine 5'-triphosphate. GTP + S-Adenosyl-L-methionine + Reduced acceptor <=> (8S)-3',8-Cyclo-7,8-dihydroguanosine 5'-triphosphate + 5'-Deoxyadenosine + L-Methionine + Acceptor (R09394, EC 4.1.99.22). Catalysed by GTP 3',8-cyclase: A8C75_19815.
2) (8S)-3',8-Cyclo-7,8-dihydroguanosine 5'-triphosphate <=> Precursor Z. (8S)-3',8-Cyclo-7,8-dihydroguanosine 5'-triphosphate + H2O <=> Precursor Z + Diphosphate (R11372, EC 4.6.1.17). Catalysed by cyclic pyranopterin monophosphate synthase: A8C75_21105.
3) Precursor Z <=> Molybdopterin. Precursor Z + 2 Thiocarboxy-[sulfur-carrier protein] <=> Molybdopterin + 2 Sulfur-carrier protein (R09395, EC 2.8.1.12). Catalysed by molybdopterin synthase catalytic subunit: A8C75_12180.
4) Molybdopterin <=> Adenylated molybdopterin. ATP + Molybdopterin <=> Diphosphate + Adenylated molybdopterin (R09726, EC 2.7.7.75). Catalysed by molybdopterin adenylyltransferase: A8C75_21120.
5) Adenylated molybdopterin <=> Molybdoenzyme molybdenum cofactor. Adenylated molybdopterin + Molybdate <=> Molybdoenzyme molybdenum cofactor + AMP + H2O (R09735, EC 2.10.1.1). Catalysed by molybdopterin molybdotransferase: A8C75_21115.

GABA (gamma-Aminobutyrate) shunt (module M00027, complete in this genome):
1) L-Glutamate <=> 4-Aminobutanoate. L-Glutamate <=> 4-Aminobutanoate + CO2 (R00261, EC 4.1.1.15). Catalysed by glutamate decarboxylase: A8C75_12010.
2) 4-Aminobutanoate <=> Succinate semialdehyde. 4-Aminobutanoate + Pyruvate <=> Succinate semialdehyde + L-Alanine (R10178, EC 2.6.1.96). Catalysed by 4-aminobutyrate---pyruvate transaminase: A8C75_14780.
3) Succinate semialdehyde <=> Succinate. Succinate semialdehyde + NAD+ + H2O <=> Succinate + NADH + H+ (R00713, EC 1.2.1.16). Catalysed by succinate-semialdehyde dehydrogenase / glutarate-semialdehyde dehydrogenase: gabD (A8C75_14785), gabD (A8C75_19515), A8C75_20805. Alternatively: Succinate semialdehyde + NADP+ + H2O <=> Succinate + NADPH + H+ (R00714, EC 1.2.1.16, 1.2.1.79). Catalysed by succinate-semialdehyde dehydrogenase / glutarate-semialdehyde dehydrogenase: gabD, A8C75_20805.

Adenine ribonucleotide biosynthesis, IMP => ADP,ATP (module M00049, complete in this genome):
1) IMP <=> N6-(1,2-Dicarboxyethyl)-AMP. GTP + IMP + L-Aspartate <=> GDP + Orthophosphate + N6-(1,2-Dicarboxyethyl)-AMP (R01135, EC 6.3.4.4). Catalysed by adenylosuccinate synthase: A8C75_17455.
2) N6-(1,2-Dicarboxyethyl)-AMP <=> AMP. N6-(1,2-Dicarboxyethyl)-AMP <=> Fumarate + AMP (R01083, EC 4.3.2.2). Catalysed by adenylosuccinate lyase: A8C75_12200.
3) AMP <=> ADP. ATP + AMP <=> 2 ADP (R00127, EC 2.7.4.3). Catalysed by adenylate kinase: A8C75_17285.
4) ADP <=> ATP. ATP + NDP <=> ADP + Nucleoside triphosphate (R00331, EC 2.7.4.6). Catalysed by nucleoside-diphosphate kinase: A8C75_17450.

Polyamine biosynthesis, arginine => agmatine => putrescine => spermidine (module M00133, complete in this genome):
1) L-Arginine <=> Agmatine. L-Arginine <=> Agmatine + CO2 (R00566, EC 4.1.1.19). Catalysed by arginine decarboxylase: A8C75_00630.
2) Agmatine <=> Putrescine. Agmatine + H2O <=> Putrescine + Urea (R01157, EC 3.5.3.11). Catalysed by agmatinase: A8C75_09670, A8C75_22650.
3) New starting compound: S-Adenosyl-L-methionine <=> S-Adenosylmethioninamine. S-Adenosyl-L-methionine + H+ <=> S-Adenosylmethioninamine + CO2 (R00178, EC 4.1.1.50). Catalysed by S-adenosylmethionine decarboxylase: A8C75_07240.
4) S-Adenosylmethioninamine + Putrescine <=> Spermidine. S-Adenosylmethioninamine + Putrescine <=> 5'-Methylthioadenosine + Spermidine (R01920, EC 2.5.1.16). Catalysed by spermidine synthase: A8C75_12890.

CMP-KDO biosynthesis, ribulose-5P => CMP-KDO (module M00063, complete in this genome):
1) D-Ribulose 5-phosphate <=> D-Arabinose 5-phosphate. D-Arabinose 5-phosphate <=> D-Ribulose 5-phosphate (R01530, EC 5.3.1.13). Catalysed by arabinose-5-phosphate isomerase: A8C75_05810.
2) D-Arabinose 5-phosphate <=> 3-Deoxy-D-manno-octulosonate 8-phosphate. 3-Deoxy-D-manno-octulosonate 8-phosphate + Orthophosphate <=> Phosphoenolpyruvate + D-Arabinose 5-phosphate + H2O (R03254, EC 2.5.1.55). Catalysed by 2-dehydro-3-deoxyphosphooctonate aldolase (KDO 8-P synthase): A8C75_16865.
3) 3-Deoxy-D-manno-octulosonate 8-phosphate <=> 3-Deoxy-D-manno-octulosonate. 3-Deoxy-D-manno-octulosonate 8-phosphate + H2O <=> 3-Deoxy-D-manno-octulosonate + Orthophosphate (R03350, EC 3.1.3.45). Catalysed by 3-deoxy-D-manno-octulosonate 8-phosphate phosphatase (KDO 8-P phosphatase): A8C75_05805.
4) 3-Deoxy-D-manno-octulosonate <=> CMP-3-deoxy-D-manno-octulosonate. CTP + 3-Deoxy-D-manno-octulosonate <=> Diphosphate + CMP-3-deoxy-D-manno-octulosonate (R03351, EC 2.7.7.38). Catalysed by 3-deoxy-manno-octulosonate cytidylyltransferase (CMP-KDO synthetase): A8C75_08130.

Entner-Doudoroff pathway, glucose-6P => glyceraldehyde-3P + pyruvate (module M00008, complete in this genome):
1) beta-D-Glucose 6-phosphate <=> D-Glucono-1,5-lactone 6-phosphate. beta-D-Glucose 6-phosphate + NADP+ <=> D-Glucono-1,5-lactone 6-phosphate + NADPH + H+ (R02736, EC 1.1.1.363, 1.1.1.49). Catalysed by glucose-6-phosphate 1-dehydrogenase: A8C75_11100.
2) D-Glucono-1,5-lactone 6-phosphate <=> 6-Phospho-D-gluconate. D-Glucono-1,5-lactone 6-phosphate + H2O <=> 6-Phospho-D-gluconate (R02035, EC 3.1.1.31). Catalysed by 6-phosphogluconolactonase: A8C75_11095.
3) 6-Phospho-D-gluconate <=> 2-Dehydro-3-deoxy-6-phospho-D-gluconate. 6-Phospho-D-gluconate <=> 2-Dehydro-3-deoxy-6-phospho-D-gluconate + H2O (R02036, EC 4.2.1.12). Catalysed by phosphogluconate dehydratase: A8C75_11765.
4) 2-Dehydro-3-deoxy-6-phospho-D-gluconate <=> D-Glyceraldehyde 3-phosphate + Pyruvate (R05605, EC 4.1.2.14). Catalysed by 2-dehydro-3-deoxyphosphogluconate aldolase / (4S)-4-hydroxy-2-oxoglutarate aldolase: A8C75_11090.

Glycine cleavage system (module M00621, complete in this genome):
1) Glycine + Lipoylprotein <=> [Protein]-S8-aminomethyldihydrolipoyllysine + CO2 (R03425, EC 1.4.4.2). Catalysed by glycine cleavage system P protein (glycine dehydrogenase): A8C75_14190.
2) [Protein]-S8-aminomethyldihydrolipoyllysine + Tetrahydrofolate <=> Dihydrolipoylprotein + 5,10-Methylenetetrahydrofolate + Ammonia (R04125, EC 2.1.2.10). Catalysed by glycine cleavage system T protein (aminomethyltransferase): gcvT (A8C75_14220).
3) Dihydrolipoylprotein <=> Lipoylprotein. Dihydrolipoylprotein + NAD+ <=> Lipoylprotein + NADH + H+ (R03815, EC 1.8.1.4). Catalysed by dihydrolipoyl dehydrogenase: A8C75_07520.
4) From the substrate of step 2: Glycine + Tetrahydrofolate <=> Ammonia + 5,10-Methylenetetrahydrofolate. Glycine + Tetrahydrofolate + NAD+ <=> 5,10-Methylenetetrahydrofolate + Ammonia + CO2 + NADH + H+ (R01221, EC 1.4.1.27). Catalysed by glycine cleavage system P protein (glycine dehydrogenase): A8C75_14190; dihydrolipoyl dehydrogenase: A8C75_07520; glycine cleavage system T protein (aminomethyltransferase): gcvT; glycine cleavage system H protein: A8C75_14195, A8C75_21605, A8C75_22690.

Catechol ortho-cleavage, catechol => 3-oxoadipate (module M00568, complete in this genome):
1) Catechol <=> cis,cis-Muconate. Catechol + Oxygen <=> cis,cis-Muconate (R00817, EC 1.13.11.1). Catalysed by catechol 1,2-dioxygenase: A8C75_13495.
2) cis,cis-Muconate <=> (S)-5-Oxo-2,5-dihydrofuran-2-acetate (R06989, EC 5.5.1.1). Catalysed by muconate cycloisomerase: A8C75_13505.
3) (S)-5-Oxo-2,5-dihydrofuran-2-acetate <=> 2-Oxo-2,3-dihydrofuran-5-acetate (R06990, EC 5.3.3.4). Catalysed by muconolactone D-isomerase: A8C75_13500.
4) 2-Oxo-2,3-dihydrofuran-5-acetate <=> 3-Oxoadipate. 2-Oxo-2,3-dihydrofuran-5-acetate + H2O <=> 3-Oxoadipate (R02991, EC 3.1.1.24). Catalysed by 3-oxoadipate enol-lactonase / 4-carboxymuconolactone decarboxylase: A8C75_03785.

Leucine biosynthesis, 2-oxoisovalerate => 2-oxoisocaproate (module M00432, complete in this genome):
1) 3-Methyl-2-oxobutanoic acid + Acetyl-CoA <=> alpha-Isopropylmalate. alpha-Isopropylmalate + CoA <=> Acetyl-CoA + 3-Methyl-2-oxobutanoic acid + H2O (R01213, EC 2.3.3.13). Catalysed by 2-isopropylmalate synthase: A8C75_01765, A8C75_02775.
2) alpha-Isopropylmalate => (2R,3S)-3-Isopropylmalate. alpha-Isopropylmalate <=> 2-Isopropylmaleate + H2O (R03968, EC 4.2.1.33). Catalysed by 3-isopropylmalate/(R)-2-methylmalate dehydratase large subunit: A8C75_12855, A8C75_19625; 3-isopropylmalate/(R)-2-methylmalate dehydratase small subunit: A8C75_12850, A8C75_19630. Then: (2R,3S)-3-Isopropylmalate <=> 2-Isopropylmaleate + H2O (R04001, EC 4.2.1.33). Catalysed by 3-isopropylmalate/(R)-2-methylmalate dehydratase large subunit: A8C75_12855, A8C75_19625; 3-isopropylmalate/(R)-2-methylmalate dehydratase small subunit: A8C75_12850, A8C75_19630.
3) (2R,3S)-3-Isopropylmalate <=> 4-Methyl-2-oxopentanoate. (2R,3S)-3-Isopropylmalate + NAD+ <=> (2S)-2-Isopropyl-3-oxosuccinate + NADH + H+ (R04426, EC 1.1.1.85). Catalysed by 3-isopropylmalate dehydrogenase: A8C75_12845. Then: 4-Methyl-2-oxopentanoate + CO2 <=> (2S)-2-Isopropyl-3-oxosuccinate (R01652). Non-enzymatic.

Fatty acid biosynthesis, initiation (module M00082, complete in this genome):
1) Acetyl-CoA <=> Malonyl-CoA. ATP + Acetyl-CoA + HCO3- <=> ADP + Orthophosphate + Malonyl-CoA (R00742, EC 6.4.1.2). Catalysed by acetyl-CoA carboxylase, biotin carboxylase subunit: A8C75_03520, A8C75_17160; acetyl-CoA carboxylase carboxyl transferase subunit alpha: A8C75_02965; acetyl-CoA carboxylase carboxyl transferase subunit beta: A8C75_12805; acetyl-CoA carboxylase biotin carboxyl carrier protein: A8C75_03515, A8C75_17155.
2) Malonyl-CoA <=> Malonyl-[acyl-carrier protein]. Malonyl-CoA + Acyl-carrier protein <=> CoA + Malonyl-[acyl-carrier protein] (R01626, EC 2.3.1.39). Catalysed by [acyl-carrier-protein] S-malonyltransferase: A8C75_09335.
3) From the substrate of step 1: Acetyl-CoA <=> Acetyl-[acyl-carrier protein]. Reaction R01624. No gene is listed for this step.
4) Acetyl-[acyl-carrier protein] + Malonyl-[acyl-carrier protein] <=> Acetoacetyl-[acp]. Reaction R04355 (A8C75_21090, A8C75_09350), as in step 1 of module M00083.
- Alternative to steps 3-4: Acetyl-CoA + Malonyl-[acyl-carrier protein] <=> Acetoacetyl-[acp]. Acetyl-CoA + Malonyl-[acyl-carrier protein] <=> Acetoacetyl-[acp] + CoA + CO2 (R10707, EC 2.3.1.180). Catalysed by acetoacetyl-[acyl-carrier protein] synthase: A8C75_02845.

dTDP-L-Rha biosynthesis, Glc-1P => dTDP-L-Rha (module M00793, complete in this genome):
1) D-Glucose 1-phosphate <=> dTDP-glucose. dTTP + D-Glucose 1-phosphate <=> Diphosphate + dTDP-glucose (R02328, EC 2.7.7.24). Catalysed by glucose-1-phosphate thymidylyltransferase: A8C75_04370.
2) dTDP-glucose <=> dTDP-4-oxo-6-deoxy-D-glucose. dTDP-glucose <=> dTDP-4-oxo-6-deoxy-D-glucose + H2O (R06513, EC 4.2.1.46). Catalysed by dTDP-glucose 4,6-dehydratase: A8C75_04360.
3) dTDP-4-oxo-6-deoxy-D-glucose <=> dTDP-4-dehydro-beta-L-rhamnose (R06514, EC 5.1.3.13). Catalysed by dTDP-4-dehydrorhamnose 3,5-epimerase: A8C75_04375.
4) dTDP-4-dehydro-beta-L-rhamnose <=> dTDP-L-rhamnose. dTDP-L-rhamnose + NADP+ <=> dTDP-4-dehydro-beta-L-rhamnose + NADPH + H+ (R02777, EC 1.1.1.133). Catalysed by dTDP-4-dehydrorhamnose reductase: A8C75_04365, A8C75_21130.

Lipoic acid biosynthesis, plants and bacteria, octanoyl-ACP => dihydrolipoyl-E2/H (module M00881, complete in this genome):
1) Octanoyl-[acp] <=> [Lipoyl-carrier protein E2]-N6-octanoyl-L-lysine. Octanoyl-[acp] + Lipoyl-carrier protein E2 <=> [Lipoyl-carrier protein E2]-N6-octanoyl-L-lysine + Acyl-carrier protein (R12427, EC 2.3.1.181). Catalysed by lipoyl(octanoyl) transferase: A8C75_02630.
2) [Lipoyl-carrier protein E2]-N6-octanoyl-L-lysine <=> Enzyme N6-(dihydrolipoyl)lysine. [Lipoyl-carrier protein E2]-N6-octanoyl-L-lysine + [Fe-S] cluster scaffold protein carrying a [4Fe-4S]2+ cluster + 2 S-Adenosyl-L-methionine + 2 Reduced [2Fe-2S] ferredoxin + 8 H+ <=> Enzyme N6-(dihydrolipoyl)lysine + [Fe-S] cluster scaffold protein + 2 Hydrogen sulfide + 4 Fe2+ + 2 L-Methionine + 2 5'-Deoxyadenosine + 2 Oxidized [2Fe-2S] ferredoxin (R12423, EC 2.8.1.8). Catalysed by lipoyl synthase: A8C75_02635, A8C75_22695.
3) From the substrate of step 1: Octanoyl-[acp] <=> [Glycine cleavage system H]-N6-octanoyl-L-lysine. Octanoyl-[acp] + Glycine cleavage system H <=> [Glycine cleavage system H]-N6-octanoyl-L-lysine + Acyl-carrier protein (R12428, EC 2.3.1.181). Catalysed by lipoyl(octanoyl) transferase: A8C75_02630.
4) [Glycine cleavage system H]-N6-octanoyl-L-lysine <=> Dihydrolipoylprotein. [Glycine cleavage system H]-N6-octanoyl-L-lysine + [Fe-S] cluster scaffold protein carrying a [4Fe-4S]2+ cluster + 2 S-Adenosyl-L-methionine + 2 Reduced [2Fe-2S] ferredoxin + 8 H+ <=> Dihydrolipoylprotein + [Fe-S] cluster scaffold protein + 2 Hydrogen sulfide + 4 Fe2+ + 2 L-Methionine + 2 5'-Deoxyadenosine + 2 Oxidized [2Fe-2S] ferredoxin (R12424, EC 2.8.1.8). Catalysed by lipoyl synthase: A8C75_02635, A8C75_22695.

Guanine ribonucleotide degradation, GMP => Urate (module M00959, complete in this genome):
1) GMP <=> Guanosine. GMP + H2O <=> Guanosine + Orthophosphate (R01227, EC 3.1.3.5, 3.1.3.-). Catalysed by 5'/3'-nucleotidase: A8C75_02995; GMP/IMP 5'-nucleotidase: A8C75_21740.
2) Guanosine <=> Guanine. Guanosine + Orthophosphate <=> Guanine + alpha-D-Ribose 1-phosphate (R02147, EC 2.4.2.1). Catalysed by purine-nucleoside/S-methyl-5'-thioadenosine phosphorylase / adenosine deaminase: A8C75_20980; purine/pyrimidine-nucleoside phosphorylase: A8C75_01855.
3) Guanine <=> Xanthine. Guanine + H2O <=> Xanthine + Ammonia (R01676, EC 3.5.4.3). Catalysed by guanine deaminase: A8C75_21150.
4) Xanthine <=> Urate. Reaction R02103 (A8C75_21135, A8C75_21140), as in step 7 of module M00958.

UDP-GalNAcA biosynthesis, UDP-GlcNAc => UDP-GalNAcA (module M01036, complete in this genome):
1) UDP-N-acetyl-alpha-D-glucosamine <=> UDP-N-acetyl-2-amino-2-deoxy-D-glucuronate. UDP-N-acetyl-alpha-D-glucosamine + 2 NAD+ + H2O <=> UDP-N-acetyl-2-amino-2-deoxy-D-glucuronate + 2 NADH + 2 H+ (R00421, EC 1.1.1.136). Catalysed by UDP-N-acetyl-D-glucosamine/UDP-N-acetyl-D-galactosamine dehydrogenase: A8C75_04350, A8C75_08335.
2) UDP-N-acetyl-2-amino-2-deoxy-D-glucuronate <=> UDP-N-acetyl-D-galactosaminuronic acid (R08706, EC 5.1.3.45). Catalysed by UDP-N-acetylglucosamine/UDP-N-acetyl-alpha-D-glucosaminouronate 4-epimerase: A8C75_04400, A8C75_08465.
3) From the substrate of step 1: UDP-N-acetyl-alpha-D-glucosamine <=> UDP-N-acetyl-D-galactosamine (R00418, EC 5.1.3.7). Catalysed by UDP-N-acetylglucosamine/UDP-N-acetyl-alpha-D-glucosaminouronate 4-epimerase: A8C75_04400, A8C75_08465.
4) UDP-N-acetyl-D-galactosamine <=> UDP-N-acetyl-D-galactosaminuronic acid. UDP-N-acetyl-D-galactosamine + 2 NAD+ + H2O <=> UDP-N-acetyl-D-galactosaminuronic acid + 2 NADH + 2 H+ (R06894, EC 1.1.1.-). Catalysed by UDP-N-acetyl-D-glucosamine/UDP-N-acetyl-D-galactosamine dehydrogenase: A8C75_04350, A8C75_08335.

UDP-MurNAc biosynthesis, anhMurNAc => UDP-MurNAc (module M00996, complete in this genome):
1) 1,6-Anhydro-N-acetyl-beta-muramate <=> N-Acetylmuramic acid 6-phosphate. ATP + 1,6-Anhydro-N-acetyl-beta-muramate + H2O <=> ADP + N-Acetylmuramic acid 6-phosphate (R12755, EC 2.7.1.170). Catalysed by anhydro-N-acetylmuramic acid kinase: A8C75_22070.
2) N-Acetylmuramic acid 6-phosphate <=> N-Acetylmuramate. N-Acetylmuramic acid 6-phosphate + H2O <=> N-Acetylmuramate + Orthophosphate (R11785, EC 3.1.3.105). Catalysed by N-acetyl-D-muramate 6-phosphate phosphatase: A8C75_04985.
3) N-Acetylmuramate <=> N-Acetylmuramic acid alpha-1-phosphate. N-Acetylmuramate + ATP <=> N-Acetylmuramic acid alpha-1-phosphate + ADP (R11024, EC 2.7.1.221). Catalysed by N-acetylmuramate 1-kinase: A8C75_04530.
4) N-Acetylmuramic acid alpha-1-phosphate <=> UDP-N-acetylmuramate. N-Acetylmuramic acid alpha-1-phosphate + UTP <=> UDP-N-acetylmuramate + Diphosphate (R11025, EC 2.7.7.99). Catalysed by N-acetyl-alpha-D-muramate 1-phosphate uridylyltransferase: A8C75_04535.

Serine biosynthesis, glycerate-3P => serine (module M00020, complete in this genome):
1) 3-Phospho-D-glycerate <=> 3-Phosphonooxypyruvate. 3-Phospho-D-glycerate + NAD+ <=> 3-Phosphonooxypyruvate + NADH + H+ (R01513, EC 1.1.1.95). Catalysed by D-3-phosphoglycerate dehydrogenase / 2-oxoglutarate reductase: A8C75_01850, A8C75_12250, A8C75_19575.
2) 3-Phosphonooxypyruvate <=> O-Phospho-L-serine. O-Phospho-L-serine + 2-Oxoglutarate <=> 3-Phosphonooxypyruvate + L-Glutamate (R04173, EC 2.6.1.52). Catalysed by phosphoserine aminotransferase: A8C75_05000.
3) O-Phospho-L-serine <=> L-Serine. O-Phospho-L-serine + H2O <=> L-Serine + Orthophosphate (R00582, EC 3.1.3.3). Catalysed by phosphoserine phosphatase: A8C75_19150; phosphoserine / homoserine phosphotransferase: A8C75_09200.

C10-C20 isoprenoid biosynthesis, bacteria (module M00364, complete in this genome):
1) Dimethylallyl diphosphate + Isopentenyl diphosphate <=> Geranyl diphosphate. Dimethylallyl diphosphate + Isopentenyl diphosphate <=> Diphosphate + Geranyl diphosphate (R01658, EC 2.5.1.1). Catalysed by geranylgeranyl diphosphate synthase, type II: A8C75_02125.
2) Geranyl diphosphate + Isopentenyl diphosphate <=> trans,trans-Farnesyl diphosphate. Geranyl diphosphate + Isopentenyl diphosphate <=> Diphosphate + trans,trans-Farnesyl diphosphate (R02003, EC 2.5.1.10). Catalysed by geranylgeranyl diphosphate synthase, type II: A8C75_02125.
3) trans,trans-Farnesyl diphosphate + Isopentenyl diphosphate <=> Geranylgeranyl diphosphate. trans,trans-Farnesyl diphosphate + Isopentenyl diphosphate <=> Diphosphate + Geranylgeranyl diphosphate (R02061, EC 2.5.1.29). Catalysed by geranylgeranyl diphosphate synthase, type II: A8C75_02125.

Proline biosynthesis, glutamate => proline (module M00015, complete in this genome):
1) L-Glutamate <=> L-Glutamyl 5-phosphate. ATP + L-Glutamate <=> ADP + L-Glutamyl 5-phosphate (R00239, EC 2.7.2.11). Catalysed by glutamate 5-kinase: A8C75_21060.
2) L-Glutamyl 5-phosphate <=> L-Glutamate 5-semialdehyde. L-Glutamate 5-semialdehyde + Orthophosphate + NADP+ <=> L-Glutamyl 5-phosphate + NADPH + H+ (R03313, EC 1.2.1.41). Catalysed by glutamate-5-semialdehyde dehydrogenase: A8C75_02575.
3) L-Glutamate 5-semialdehyde <=> (S)-1-Pyrroline-5-carboxylate. L-Glutamate 5-semialdehyde <=> (S)-1-Pyrroline-5-carboxylate + H2O (R03314). Non-enzymatic.
4) (S)-1-Pyrroline-5-carboxylate <=> L-Proline. L-Proline + NADP+ <=> (S)-1-Pyrroline-5-carboxylate + NADPH + H+ (R01251, EC 1.5.1.2). Catalysed by pyrroline-5-carboxylate reductase: A8C75_01395.

Betaine biosynthesis, choline => betaine (module M00555, complete in this genome):
1) Choline <=> Betaine aldehyde. Choline + Acceptor <=> Betaine aldehyde + Reduced acceptor (R01025, EC 1.1.99.1). Catalysed by choline dehydrogenase: A8C75_09660, A8C75_21260.
2) Betaine aldehyde <=> Betaine. Betaine aldehyde + NAD+ + H2O <=> Betaine + NADH + 2 H+ (R02565, EC 1.2.1.8). Catalysed by betaine-aldehyde dehydrogenase: A8C75_00865, A8C75_10545, A8C75_16650. Alternatively: Betaine aldehyde + NADP+ + H2O <=> Betaine + NADPH + 2 H+ (R02566, EC 1.2.1.8). Catalysed by betaine-aldehyde dehydrogenase: A8C75_00865, A8C75_10545, A8C75_16650.

Phosphatidylethanolamine (PE) biosynthesis, PA => PS => PE (module M00093, complete in this genome):
1) Phosphatidate <=> CDP-diacylglycerol. CTP + Phosphatidate <=> Diphosphate + CDP-diacylglycerol (R01799, EC 2.7.7.41). Catalysed by phosphatidate cytidylyltransferase: A8C75_02915.
2) CDP-diacylglycerol <=> Phosphatidylserine. CDP-diacylglycerol + L-Serine <=> CMP + Phosphatidylserine (R01800, EC 2.7.8.8). Catalysed by CDP-diacylglycerol---serine O-phosphatidyltransferase: A8C75_20960.
3) Phosphatidylserine <=> Phosphatidylethanolamine. Phosphatidylserine <=> Phosphatidylethanolamine + CO2 (R02055, EC 4.1.1.65). Catalysed by phosphatidylserine decarboxylase: A8C75_17540.

Arginine biosynthesis, ornithine => arginine (module M00844, complete in this genome):
1) Carbamoyl phosphate + L-Ornithine <=> L-Citrulline. Carbamoyl phosphate + L-Ornithine <=> Orthophosphate + L-Citrulline (R01398, EC 2.1.3.3). Catalysed by ornithine carbamoyltransferase: A8C75_06120.
2) L-Citrulline + L-Aspartate <=> N-(L-Arginino)succinate. ATP + L-Citrulline + L-Aspartate <=> AMP + Diphosphate + N-(L-Arginino)succinate (R01954, EC 6.3.4.5). Catalysed by argininosuccinate synthase: A8C75_06150.
3) N-(L-Arginino)succinate <=> L-Arginine + Fumarate. N-(L-Arginino)succinate <=> Fumarate + L-Arginine (R01086, EC 4.3.2.1). Catalysed by argininosuccinate lyase: A8C75_21660.

Sulfoquinovose degradation, sulfoquinovose => glucose (module M01051, complete in this genome):
1) 6-Sulfo-alpha-D-quinovose <=> 6-Dehydro-D-glucose + Sulfite. 6-Sulfo-alpha-D-quinovose + Oxygen + 2-Oxoglutarate <=> 6-Dehydro-D-glucose + HSO3- + Succinate + CO2 + H+ (R13723). Catalysed by sulfoquinovose dioxygenase: A8C75_10885.
2) New starting compound: 6-Sulfo-beta-D-quinovose <=> 6-Dehydro-D-glucose + Sulfite. 6-Sulfo-beta-D-quinovose + Oxygen + 2-Oxoglutarate <=> 6-Dehydro-D-glucose + HSO3- + Succinate + CO2 + H+ (R13724). Catalysed by sulfoquinovose dioxygenase: A8C75_10885.
3) 6-Dehydro-D-glucose <=> D-Glucose. D-Glucose + NADP+ <=> 6-Dehydro-D-glucose + NADPH + H+ (R12997, EC 1.1.1.432). Catalysed by 6-dehydroglucose reductase: A8C75_10870.

Dimethylsulfoniopropionate (DMSP) degradation, cleavage pathway, DMSP => acetyl-CoA (module M00991, complete in this genome):
1) S,S-Dimethyl-beta-propiothetin <=> Dimethyl sulfide + 3-Hydroxypropanoate. Reaction R13452. No gene is listed for this step.
2) 3-Hydroxypropanoate <=> 3-Oxopropanoate (R13457). Catalysed by 3-hydroxypropionate dehydrogenase: A8C75_17060.
3) 3-Oxopropanoate <=> Acetyl-CoA. 3-Oxopropanoate + CoA + NAD+ <=> Acetyl-CoA + CO2 + NADH + H+ (R00705, EC 1.2.1.18, 1.2.1.27). Catalysed by malonate-semialdehyde dehydrogenase (acetylating) / methylmalonate-semialdehyde dehydrogenase: A8C75_03700, A8C75_06925, A8C75_13675, A8C75_14845, A8C75_17055. Alternatively: 3-Oxopropanoate + CoA + NADP+ <=> Acetyl-CoA + CO2 + NADPH + H+ (R00706, EC 1.2.1.18). Catalysed by malonate-semialdehyde dehydrogenase (acetylating) / methylmalonate-semialdehyde dehydrogenase: A8C75_03700, A8C75_06925, A8C75_13675, A8C75_14845, A8C75_17055.

Cysteine biosynthesis, serine => cysteine (module M00021, complete in this genome):
1) L-Serine <=> O-Acetyl-L-serine. L-Serine + Acetyl-CoA <=> O-Acetyl-L-serine + CoA (R00586, EC 2.3.1.30). Catalysed by serine O-acetyltransferase: A8C75_02385.
2) O-Acetyl-L-serine + Hydrogen sulfide <=> L-Cysteine. O-Acetyl-L-serine + Hydrogen sulfide <=> L-Cysteine + Acetate (R00897, EC 2.5.1.47). Catalysed by cysteine synthase: A8C75_06345, A8C75_16890.

Glutathione biosynthesis, glutamate => glutathione (module M00118, complete in this genome):
1) L-Glutamate <=> gamma-L-Glutamyl-L-cysteine. ATP + L-Glutamate + L-Cysteine <=> ADP + Orthophosphate + gamma-L-Glutamyl-L-cysteine (R00894, EC 6.3.2.2). Catalysed by glutamate---cysteine ligase: A8C75_21830.
2) gamma-L-Glutamyl-L-cysteine <=> Glutathione. ATP + gamma-L-Glutamyl-L-cysteine + Glycine <=> ADP + Orthophosphate + Glutathione (R00497, EC 6.3.2.3). Catalysed by glutathione synthase: A8C75_01475.

Benzene degradation, benzene => catechol (module M00548, complete in this genome):
1) Benzene <=> Phenol. Benzene + Oxygen + NADH + H+ <=> Phenol + NAD+ + H2O (R10042, EC 1.14.13.244). Catalysed by phenol/toluene 2-monooxygenase (NADH) P3/A3: A8C75_10405; phenol/toluene 2-monooxygenase (NADH) P1/A1: A8C75_10395; phenol/toluene 2-monooxygenase (NADH) P2/A2: A8C75_10400; phenol/toluene 2-monooxygenase (NADH) P4/A4: A8C75_10410; phenol/toluene 2-monooxygenase (NADH) P5/A5: A8C75_10415; phenol/toluene 2-monooxygenase (NADH) P0/A0: A8C75_10390.
2) Phenol <=> Catechol. Phenol + Oxygen + NADH + H+ <=> Catechol + NAD+ + H2O (R10043, EC 1.14.13.244). Catalysed by phenol/toluene 2-monooxygenase (NADH) P3/A3: A8C75_10405; phenol/toluene 2-monooxygenase (NADH) P1/A1: A8C75_10395; phenol/toluene 2-monooxygenase (NADH) P2/A2: A8C75_10400; phenol/toluene 2-monooxygenase (NADH) P4/A4: A8C75_10410; phenol/toluene 2-monooxygenase (NADH) P5/A5: A8C75_10415; phenol/toluene 2-monooxygenase (NADH) P0/A0: A8C75_10390.

Anthranilate degradation, anthranilate => catechol (module M00637, complete in this genome):
1) Anthranilate <=> Catechol. Anthranilate + Oxygen + NADH + H+ <=> Catechol + Ammonia + CO2 + NAD+ (R00823, EC 1.14.12.1). Catalysed by anthranilate 1,2-dioxygenase (deaminating, decarboxylating) large subunit: A8C75_04805; anthranilate 1,2-dioxygenase (deaminating, decarboxylating) small subunit: A8C75_04810; anthranilate 1,2-dioxygenase reductase component: antC (A8C75_04815). Alternatively: Anthranilate + Oxygen + NADPH + H+ <=> Catechol + Ammonia + CO2 + NADP+ (R00825, EC 1.14.12.1). Catalysed by anthranilate 1,2-dioxygenase (deaminating, decarboxylating) large subunit: A8C75_04805; anthranilate 1,2-dioxygenase (deaminating, decarboxylating) small subunit: A8C75_04810; anthranilate 1,2-dioxygenase reductase component: antC.

Phosphate acetyltransferase-acetate kinase pathway, acetyl-CoA => acetate (module M00579, complete in this genome):
1) Acetyl-CoA <=> Acetyl phosphate. Acetyl-CoA + Orthophosphate <=> CoA + Acetyl phosphate (R00230, EC 2.3.1.8). Catalysed by phosphate acetyltransferase: A8C75_17260.
2) Acetyl phosphate <=> Acetate. ATP + Acetate <=> ADP + Acetyl phosphate (R00315, EC 2.7.2.1). Catalysed by acetate kinase: A8C75_17265.

Proline degradation, proline => glutamate (module M00970, complete in this genome):
1) L-Proline <=> (S)-1-Pyrroline-5-carboxylate. L-Proline + Quinone <=> (S)-1-Pyrroline-5-carboxylate + Hydroquinone (R01253, EC 1.5.5.2). Catalysed by RHH-type transcriptional regulator, proline utilization regulon repressor / proline dehydrogenase / delta 1-pyrroline-5-carboxylate dehydrogenase: A8C75_02010.
2) (S)-1-Pyrroline-5-carboxylate <=> L-Glutamate 5-semialdehyde. L-Glutamate 5-semialdehyde <=> (S)-1-Pyrroline-5-carboxylate + H2O (R03314). Non-enzymatic.
